tRNA charging in an organism or community that the file does not name
Subsystem of rBioNetDB (TheMEMOLab/SalmonMicrobialGenomeAtlas_SMGA), a genome-scale metabolic model of an organism or community that the file does not name. It holds 22 reactions.
The model file names no subsystems; reactions are grouped by the subsystem or pathway that their identifiers have in BiGG, VMH, KEGG or MetaCyc, so a group may be only a fragment of its pathway.

reaction | equation | compartment | EC | gene rule | PMID
ALATRS: Alanyl-tRNA synthetase | ATP C10H12N5O13P3 + L-Alanine + TRNA(Ala) => AMP C10H12N5O7P + Diphosphate + L-Alanyl-tRNA(Ala) | cytosol | 6.1.1.7 | - | -
ARGTRS: Arginyl-tRNA synthetase | ATP C10H12N5O13P3 + L-Arginine + TRNA(Arg) => AMP C10H12N5O7P + Diphosphate + L-Arginyl-tRNA(Arg) | cytosol | 6.1.1.19 | - | -
ASNTRS: Asparaginyl-tRNA synthetase | ATP C10H12N5O13P3 + L-Asparagine + TRNA Asn C10H17O10PR2 => AMP C10H12N5O7P + Diphosphate + L-Asparaginyl-tRNA(Asn) | cytosol | 6.1.1.22 | - | -
ASPTRS: Aspartyl-tRNA synthetase | ATP C10H12N5O13P3 + L-Aspartate + TRNA(Asp) => AMP C10H12N5O7P + Diphosphate + L-Aspartyl-tRNA(Asp) | cytosol | 6.1.1.12, 6.1.1.23 | - | -
CYSTRS: Cysteinyl-tRNA synthetase | ATP C10H12N5O13P3 + L-Cysteine + TRNA(Cys) => AMP C10H12N5O7P + Diphosphate + L-Cysteinyl-tRNA(Cys) | cytosol | 6.1.1.15, 6.1.1.16 | - | -
GLNTRS: Glutaminyl-tRNA synthetase | ATP C10H12N5O13P3 + L-Glutamine + TRNA(Gln) => AMP C10H12N5O7P + Diphosphate + L-Glutaminyl-tRNA(Gln) | cytosol | 6.1.1.18 | - | -
GLYTRS: Glycyl-tRNA synthetase | ATP C10H12N5O13P3 + Glycine + TRNA(Gly) => AMP C10H12N5O7P + Diphosphate + Glycyl-tRNA(Gly) | cytosol | 6.1.1.14 | - | -
HISTRS: Histidyl-tRNA synthetase | ATP C10H12N5O13P3 + L-Histidine + TRNA(His) => AMP C10H12N5O7P + Diphosphate + L-Histidyl-tRNA(His) | cytosol | 6.1.1.21 | - | -
ILETRS: Isoleucyl-tRNA synthetase | ATP C10H12N5O13P3 + L-Isoleucine + TRNA(Ile) => AMP C10H12N5O7P + Diphosphate + L-Isoleucyl-tRNA(Ile) | cytosol | 6.1.1.5 | - | -
LEUTRS: Leucyl-tRNA synthetase | ATP C10H12N5O13P3 + L-Leucine + TRNA(Leu) => AMP C10H12N5O7P + Diphosphate + L-Leucyl-tRNA(Leu) | cytosol | 6.1.1.4 | - | -
LYSTRS: Lysyl-tRNA synthetase | ATP C10H12N5O13P3 + L-Lysine + TRNA(Lys) => AMP C10H12N5O7P + Diphosphate + L-Lysine-tRNA (Lys) | cytosol | 6.1.1.6 | - | -
METTRS: Methionyl-tRNA synthetase | ATP C10H12N5O13P3 + L-Methionine + TRNA(Met) => AMP C10H12N5O7P + Diphosphate + L-Methionyl-tRNA (Met) | cytosol | 6.1.1.10 | - | -
FMETTRS: Methionyl-tRNA formyltransferase | 10-Formyltetrahydrofolate + L-Methionyl-tRNA (Met) => H+ + 5,6,7,8-Tetrahydrofolate + N-Formylmethionyl-tRNA | cytosol | 2.1.2.9 | - | -
PHETRS: Phenylalanyl-tRNA synthetase | ATP C10H12N5O13P3 + L-Phenylalanine + TRNA(Phe) => AMP C10H12N5O7P + Diphosphate + L-Phenylalanyl-tRNA(Phe) | cytosol | 6.1.1.20 | - | -
PROTRS: Prolyl-tRNA synthetase | ATP C10H12N5O13P3 + L-Proline + TRNA(Pro) => AMP C10H12N5O7P + Diphosphate + L-Prolyl-tRNA(Pro) | cytosol | 6.1.1.15 | - | -
SERTRS: Seryl-tRNA synthetase | ATP C10H12N5O13P3 + L-Serine + TRNA(Ser) => AMP C10H12N5O7P + Diphosphate + L-Seryl-tRNA(Ser) | cytosol | 6.1.1.11 | - | -
SERTRS2: Seryl-tRNA synthetase (selenocystein) | ATP C10H12N5O13P3 + L-Serine + TRNA(SeCys) => AMP C10H12N5O7P + Diphosphate + sertrna(sec) | cytosol | 6.1.1.11 | - | -
SELCYSS: Selenocysteine synthase | Selenophosphate + sertrna(sec) => H+ + Phosphate + L-Selenocysteinyl-tRNA(Sec) | cytosol | 2.9.1.1 | - | -
THRTRS: Threonyl-tRNA synthetase | ATP C10H12N5O13P3 + L-Threonine + TRNA(Thr) => AMP C10H12N5O7P + Diphosphate + L-Threonyl-tRNA(Thr) | cytosol | 6.1.1.3 | - | -
TRPTRS: Tryptophanyl-tRNA synthetase | ATP C10H12N5O13P3 + L-Tryptophan + TRNA(Trp) => AMP C10H12N5O7P + Diphosphate + L-Tryptophanyl-tRNA(Trp) | cytosol | 6.1.1.2 | - | -
TYRTRS: Tyrosyl-tRNA synthetase | ATP C10H12N5O13P3 + L-Tyrosine + TRNA(Tyr) => AMP C10H12N5O7P + Diphosphate + L-Tyrosyl-tRNA(Tyr) | cytosol | 6.1.1.1 | - | -
VALTRS: Valyl-tRNA synthetase | ATP C10H12N5O13P3 + L-Valine + TRNA(Val) => AMP C10H12N5O7P + Diphosphate + L-Valyl-tRNA(Val) | cytosol | 6.1.1.9 | - | -